One subsystem of Lactobacillus harbinensis DSM 16991 (Tjmoutinho/Lactobacillus), a genome-scale metabolic model of Schleiferilactobacillus harbinensis DSM 16991: 7 reactions and 5 genes.
The model file names no subsystems; reactions are grouped by the subsystem or pathway that their identifiers have in BiGG, VMH, KEGG or MetaCyc, so a group may be only a fragment of its pathway.

- H2O + NAD + 3-Methylsalicylaldehyde <=> NADH + 2 H+ + 3-Methylsalicylate in the cytosol. rxn04723 (EC 1.2.1.-), encoded by 1122147_._4_._peg_._623.
- NAD + (2-Naphthyl)methanol <=> NADH + H+ + 2-Naphthaldehyde in the cytosol. (2-naphthyl)methanol:NAD+ oxidoreductase (EC 1.1.1.1), encoded by 1122147_._4_._peg_._131 or 1122147_._4_._peg_._1563 or 1122147_._4_._peg_._1764 or 1122147_._4_._peg_._2933.
- H2O + NAD + 2-Naphthaldehyde <=> NADH + 2 H+ + 2-Naphthoic acid in the cytosol. rxn04737 (EC 1.2.1.-), encoded by 1122147_._4_._peg_._623.
- H2O + NAD + Salicylaldehyde <=> NADH + 2 H+ + SALC in the cytosol. salicylaldehyde:NAD+ oxidoreductase (EC 1.2.1.-, 1.2.1.65), encoded by 1122147_._4_._peg_._623.
- NAD + 1-Naphthalenemethanol <=> NADH + H+ + 1-Naphthaldehyde in the cytosol. 1-hydroxymethylnaphthalene:NAD+ oxidoreductase (EC 1.1.1.1), encoded by 1122147_._4_._peg_._131 or 1122147_._4_._peg_._1563 or 1122147_._4_._peg_._1764 or 1122147_._4_._peg_._2933.
- H2O + NAD + 1-Naphthaldehyde <=> NADH + 2 H+ + 1-Naphthoic acid in the cytosol. rxn04727 (EC 1.2.1.-), encoded by 1122147_._4_._peg_._623.
- H2O + NAD + 4-Hydroxymethylsalicylaldehyde <=> NADH + 2 H+ + 4-Hydroxymethylsalicylate in the cytosol. rxn04744 (EC 1.2.1.-), encoded by 1122147_._4_._peg_._623.

Genes: 1122147_._4_._peg_._623, 1122147_._4_._peg_._131, 1122147_._4_._peg_._1563, 1122147_._4_._peg_._1764, 1122147_._4_._peg_._2933

Subsystem: Naphthalene degradation